One subsystem of Anabaena_sp__PCC_7108_net_KBase_model (jackmeersman/ComputationalBiologyResearch), a genome-scale metabolic model of Anabaena sp. PCC 7108: 11 reactions and 7 genes.
The model file names no subsystems; reactions are grouped by the subsystem or pathway that their identifiers have in BiGG, VMH, KEGG or MetaCyc, so a group may be only a fragment of its pathway.

1. D-erythrose 4-phosphate:NAD+ oxidoreductase, EC 1.2.1.72
   H2O + NAD + D-Erythrose4-phosphate -> NADH + 2 H+ + 4-Phosphoerythronate  (cytosol_0)
   Genes: kb|g.32082.CDS.1375

2. NAD-dependent threonine 4-phosphate dehydrogenase, EC 1.1.1.262
   NAD + 4-(Phosphonooxy)-threonine <-> NADH + H+ + 2-Amino-3-oxo-4-phosphonooxybutyrate  (cytosol_0)
   Genes: ((kb|g.32082.CDS.3628)) or ((kb|g.32082.CDS.3628))

3. rxn05116
   H+ + 2-Amino-3-oxo-4-phosphonooxybutyrate -> CO2 + 3-Amino-2-oxopropyl phosphate  (cytosol_0)
   Genes: kb|g.32082.CDS.3628

4. pyridoxine 5'-phosphate synthase, EC 2.6.99.2
   1-deoxy-D-xylulose5-phosphate + 3-Amino-2-oxopropyl phosphate -> 2 H2O + Phosphate + H+ + Pyridoxine phosphate  (cytosol_0)
   Genes: kb|g.32082.CDS.4379

5. ATP pyridoxine 5 phosphotransferase, EC 2.7.1.-, 2.7.1.35
   ATP + Pyridoxol <-> ADP + H+ + Pyridoxine phosphate  (cytosol_0)
   Genes: kb|g.32082.CDS.4570

6. Pyridoxine 5-phosphate:oxygen oxidoreductase (deaminating), EC 1.4.3.5
   O2 + Pyridoxine phosphate -> Pyridoxal phosphate + H2O2  (cytosol_0)
   Genes: kb|g.32082.CDS.2937

7. ATP:pyridoxal 5'-phosphotransferase, EC 2.7.1.35
   ATP + Pyridoxal <-> ADP + Pyridoxal phosphate + H+  (cytosol_0)
   Genes: kb|g.32082.CDS.4570

8. O-Phospho-4-hydroxy-L-threonine phospho-lyase (adding water), EC 4.2.3.1
   H2O + 4-(Phosphonooxy)-threonine -> Phosphate + 4-Hydroxy-L-threonine  (cytosol_0)
   Genes: kb|g.32082.CDS.4 or kb|g.32082.CDS.3077

9. ATP:pyridoxal 5'-phosphotransferase, EC 2.7.1.35
   ATP + PM <-> ADP + H+ + Pyridoxamine phosphate  (cytosol_0)
   Genes: kb|g.32082.CDS.4570

10. Pyridoxamine-5'-phosphate:oxygen oxidoreductase (deaminating), EC 1.4.3.5
   H2O + O2 + Pyridoxamine phosphate -> NH3 + Pyridoxal phosphate + H2O2  (cytosol_0)
   Genes: kb|g.32082.CDS.2937

11. Pyridoxal 5 phosphate synthase
   D-Ribulose5-phosphate + L-Glutamine + Glyceraldehyde3-phosphate -> H+ + 3 H2O + Pyridoxal phosphate + L-Glutamate + Phosphate  (cytosol_0)
   Genes: unknown gene

Subsystem: Vitamin B6 metabolism